One subsystem of 887712.6 (emmamglass/PATHGENN), a genome-scale metabolic model of Chlamydia trachomatis L2c: 4 reactions and 1 gene.
The model file names no subsystems; reactions are grouped by the subsystem or pathway that their identifiers have in BiGG, VMH, KEGG or MetaCyc, so a group may be only a fragment of its pathway.
Identifiers like ctrp:L11322_00207 are KEGG genes, often of other species, which seem to stand in for this genome's matching genes.

1. CTP:D-Tagatose 6-phosphate 1-phosphotransferase, EC 2.7.1.11
   D-Tagatose 6-phosphate + CTP <=> D-Tagatose 1,6-biphosphate + H+ + CDP  (cytosol)
   Genes: ctrp:L11322_00207

2. ITP:D-Tagatose 6-phosphate 1-phosphotransferase, EC 2.7.1.11
   ITP + D-Tagatose 6-phosphate <=> H+ + IDP + D-Tagatose 1,6-biphosphate  (cytosol)
   Genes: ctrp:L11322_00207

3. UTP:D-Tagatose 6-phosphate 1-phosphotransferase, EC 2.7.1.11
   UTP + D-Tagatose 6-phosphate <=> UDP + H+ + D-Tagatose 1,6-biphosphate  (cytosol)
   Genes: ctrp:L11322_00207

4. ATP:D-tagatose-6-phosphate 1-phosphotransferase, EC 2.7.1.11, 2.7.1.144, 2.7.1.56
   ATP + D-Tagatose 6-phosphate <=> ADP + H+ + D-Tagatose 1,6-biphosphate  (cytosol)
   Genes: ctrp:L11322_00207

Subsystem: Galactose metabolism